Pentose and glucuronate interconversions - Methanococcus maripaludis C6
KEGG pathway mmx00040
Organism: Methanococcus maripaludis C6 (Prokaryotes > Archaea > Methanobacteriota > Methanococcus)
Genes are placed on KEGG's reference pathway by orthology. The organism may not use every step.
Class: Metabolism > Carbohydrate metabolism

## Reactions
- UDP-glucose <=> UDP-glucuronate. UDP-glucose + H2O + 2 NAD+ <=> UDP-glucuronate + 2 NADH + 2 H+ (R00286, EC 1.1.1.22). Catalysed by UDPglucose 6-dehydrogenase: MmarC6_0603.
- D-Glucose 1-phosphate => UDP-glucose. UTP + D-Glucose 1-phosphate <=> Diphosphate + UDP-glucose (R00289, EC 2.7.7.9). Catalysed by UTP--glucose-1-phosphate uridylyltransferase: MmarC6_1576.
- D-Ribulose 5-phosphate <=> D-Xylulose 5-phosphate (R01529, EC 5.1.3.1). Catalysed by ribulose-phosphate 3-epimerase: MmarC6_1553.
- D-Ribulose 1-phosphate <=> Glycerone phosphate + Glycolaldehyde (R12696, EC 4.1.2.17). Catalysed by L-fuculose-phosphate aldolase: MmarC6_1486.
